Lactobacillus_plantarum_WCFS1_SEED_model (yw595/SEED): Reactions with no subsystem (part 2 of 3)
Organism: Lactiplantibacillus plantarum WCFS1
529 reactions and 313 genes.

177. 1-tetradecanoyl-sn-glycerol 3-phosphate O-acyltransferase (n-C14:0) (rxn08084), EC 2.3.1.51
   Myristoyl-ACP + 1-tetradecanoyl-sn-glycerol 3-phosphate -> ACP + 1,2-ditetradecanoyl-sn-glycerol 3-phosphate  (cytosol)
   Genes: peg.1717

178. hexadecanoyl-ACP:[acyl-carrier-protein] transferase (rxn05458), EC 2.3.1.2
   CoA + hexadecanoyl-acp <-> Palmitoyl-CoA + ACP  (cytosol)
   Genes: peg.1389

179. palmitoyl-glycerol-3-phosphate O-acyltransferase (rxn10202), EC 2.3.1.15
   Glycerol-3-phosphate + Palmitoyl-CoA -> CoA + 1-hexadecanoyl-sn-glycerol 3-phosphate  (cytosol)
   Genes: peg.1353 and peg.1528

180. palmitoyl-1-acylglycerol-3-phosphate O-acyltransferase (rxn10211), EC 2.3.1.51
   Palmitoyl-CoA + 1-hexadecanoyl-sn-glycerol 3-phosphate -> CoA + 1,2-dihexadecanoyl-sn-glycerol 3-phosphate  (cytosol)
   Genes: peg.1717

181. diacylglycerol kinase (n-C16:0) (rxn08297), EC 2.7.1.107
   ATP + 1,2-Diacyl-sn-glycerol dihexadecanoyl <-> ADP + 1,2-dihexadecanoyl-sn-glycerol 3-phosphate  (cytosol)
   Genes: peg.1637

182. CDP-diacylglycerol synthetase (n-C16:0) (rxn08309), EC 2.7.7.41
   CTP + 1,2-dihexadecanoyl-sn-glycerol 3-phosphate <-> PPi + CDP-1,2-dihexadecanoylglycerol  (cytosol)
   Genes: peg.1707

183. Phosphatidylglycerol synthase (n-C16:0) (rxn09111), EC 2.7.8.5
   Glycerol-3-phosphate + CDP-1,2-dihexadecanoylglycerol <-> CMP + Phosphatidylglycerophosphate dihexadecanoyl  (cytosol)
   Genes: peg.1915

184. 1-hexadecanoyl-sn-glycerol 3-phosphate O-acyltransferase (n-C16:0) (rxn08086), EC 2.3.1.51
   Palmitoyl-ACP + 1-hexadecanoyl-sn-glycerol 3-phosphate -> ACP + 1,2-dihexadecanoyl-sn-glycerol 3-phosphate  (cytosol)
   Genes: peg.1717

185. 13-methyl-tetra-decanoyl-ACP:[acyl-carrier-protein] transferase (rxn05453), EC 2.3.1.0
   CoA + 13-methyl-tetra-decanoyl-ACP <-> fa3coa + ACP  (cytosol)
   Genes: peg.1389

186. isopentadecanoyl-1-acylglycerol-3-phosphate O-acyltransferase (rxn10217), EC 2.3.1.51
   fa3coa + 1-isopentadecanoyl-sn-glycerol 3-phosphate -> CoA + 1,2-diisopentadecanoyl-sn-glycerol 3-phosphate  (cytosol)
   Genes: peg.1717

187. isopentadecanoyl-Diacylglycerol kinase (rxn10256), EC 2.7.1.107
   ATP + 1,2-Diisopentadecanoyl-sn-glycerol <-> ADP + 1,2-diisopentadecanoyl-sn-glycerol 3-phosphate  (cytosol)
   Genes: peg.1637

188. isopentadecanoyl-phosphatidate cytidylyltransferase (rxn10223), EC 2.7.7.41
   CTP + 1,2-diisopentadecanoyl-sn-glycerol 3-phosphate <-> PPi + CDP-1,2-diisopentadecanoylglycerol  (cytosol)
   Genes: peg.1707

189. isopentadecanoyl-CDPdiacylglycerol:sn-glycerol-3-phosphate 3-phosphatidyltransferase (rxn10262), EC 2.7.8.5
   Glycerol-3-phosphate + CDP-1,2-diisopentadecanoylglycerol <-> CMP + Diisopentadecanoylphosphatidylglycerophosphate  (cytosol)
   Genes: peg.1915

190. isopentadecanoyl-glycerol-3-phosphate O-acyltransferase (rxn10208), EC 2.3.1.15
   Glycerol-3-phosphate + fa3coa -> CoA + 1-isopentadecanoyl-sn-glycerol 3-phosphate  (cytosol)
   Genes: peg.1353 and peg.1528

191. 14-methyl-hexa-decanoyl-ACP:[acyl-carrier-protein] transferase (rxn05452), EC 2.3.1.0
   CoA + 14-methyl-hexa-decanoyl-ACP <-> fa12coa + ACP  (cytosol)
   Genes: peg.1389

192. anteisoheptadecanoyl-1-acylglycerol-3-phosphate O-acyltransferase (rxn10215), EC 2.3.1.51
   fa12coa + 1-anteisoheptadecanoyl-sn-glycerol 3-phosphate -> CoA + 1,2-dianteisoheptadecanoyl-sn-glycerol 3-phosphate  (cytosol)
   Genes: peg.1717

193. anteisoheptadecanoyl-Diacylglycerol kinase (rxn10254), EC 2.7.1.107
   ATP + 1,2-Dianteisoheptadecanoyl-sn-glycerol <-> ADP + 1,2-dianteisoheptadecanoyl-sn-glycerol 3-phosphate  (cytosol)
   Genes: peg.1637

194. anteisoheptadecanoyl-phosphatidate cytidylyltransferase (rxn10221), EC 2.7.7.41
   CTP + 1,2-dianteisoheptadecanoyl-sn-glycerol 3-phosphate <-> PPi + CDP-1,2-dianteisoheptadecanoylglycerol  (cytosol)
   Genes: peg.1707

195. anteisoheptadecanoyl-CDPdiacylglycerol:sn-glycerol-3-phosphate 3-phosphatidyltransferase (rxn10260), EC 2.7.8.5
   Glycerol-3-phosphate + CDP-1,2-dianteisoheptadecanoylglycerol <-> CMP + Dianteisoheptadecanoylphosphatidylglycerophosphate  (cytosol)
   Genes: peg.1915

196. anteisoheptadecanoyl-Phosphatidylglycerophosphate phosphohydrolase (rxn10266), EC 3.1.3.27
   H2O + Dianteisoheptadecanoylphosphatidylglycerophosphate -> Phosphate + H+ + Dianteisoheptadecanoylphosphatidylglycerol  (cytosol)
   Genes: INITIALGAPFILLING

197. anteisoheptadecanoyl-cardiolipin synthase (rxn10338)
   2 Dianteisoheptadecanoylphosphatidylglycerol <-> Glycerol + Anteisoheptadecanoylcardiolipin (B. subtilis)  (cytosol)
   Genes: peg.2668

198. isohexadecanoyl-cardiolipin synthase (rxn10342)
   2 Diisohexadecanoylphosphatidylglycerol <-> Glycerol + Isohexadecanoylcardiolipin (B. subtilis)  (cytosol)
   Genes: peg.2668

199. anteisopentadecanoyl-cardiolipin synthase (rxn10341)
   2 Dianteisopentadecanoylphosphatidylglycerol <-> Glycerol + Anteisopentadecanoylcardiolipin (B. subtilis)  (cytosol)
   Genes: peg.2668

200. isopentadecanoyl-cardiolipin synthase (rxn10340)
   2 Diisopentadecanoylphosphatidylglycerol <-> Glycerol + Isopentadecanoylcardiolipin (B. subtilis)  (cytosol)
   Genes: peg.2668

201. stearoyl-cardiolipin synthase (rxn10336)
   2 Phosphatidylglycerol dioctadecanoyl <-> Glycerol + Stearoylcardiolipin (B. subtilis)  (cytosol)
   Genes: peg.2668

202. isotetradecanoyl-cardiolipin synthase (rxn10339)
   2 Diisotetradecanoylphosphatidylglycerol <-> Glycerol + Isotetradecanoylcardiolipin (B. subtilis)  (cytosol)
   Genes: peg.2668

203. glycerol transport in/out via diffusion reversible (rxn05581)
   Glycerol [cytosol] <-> Glycerol [extracellular]
   Genes: (peg.137 and peg.85) or (peg.137 and peg.975) or (peg.2790 and peg.85) or (peg.2790 and peg.975) or (peg.313 and peg.85) or (peg.313 and peg.975)

204. myristoyl-cardiolipin synthase (rxn10335)
   2 Phosphatidylglycerol ditetradecanoyl <-> Glycerol + Myristoylcardiolipin (B. subtilis)  (cytosol)
   Genes: peg.2668

205. palmitoyl-cardiolipin synthase (rxn10334)
   2 Phosphatidylglycerol dihexadecanoyl <-> Glycerol + Palmitoylcardiolipin (B. subtilis)  (cytosol)
   Genes: peg.2668

206. isoheptadecanoyl-cardiolipin synthase (rxn10337)
   2 Diisoheptadecanoylphosphatidylglycerol <-> Glycerol + Isoheptadecanoylcardiolipin (B. subtilis)  (cytosol)
   Genes: peg.2668

207. anteisoheptadecanoyl-glycerol-3-phosphate O-acyltransferase (rxn10206), EC 2.3.1.15
   Glycerol-3-phosphate + fa12coa -> CoA + 1-anteisoheptadecanoyl-sn-glycerol 3-phosphate  (cytosol)
   Genes: peg.1353 and peg.1528

208. 12-methyl-tetra-decanoyl-ACP:[acyl-carrier-protein] transferase (rxn05451), EC 2.3.1.0
   CoA + 12-methyl-tetra-decanoyl-ACP <-> fa4coa + ACP  (cytosol)
   Genes: peg.1389

209. anteisopentadecanoyl-glycerol-3-phosphate O-acyltransferase (rxn10209), EC 2.3.1.15
   Glycerol-3-phosphate + fa4coa -> CoA + 1-anteisopentadecanoyl-sn-glycerol 3-phosphate  (cytosol)
   Genes: peg.1353 and peg.1528

210. anteisopentadecanoyl-1-acylglycerol-3-phosphate O-acyltransferase (rxn10218), EC 2.3.1.51
   fa4coa + 1-anteisopentadecanoyl-sn-glycerol 3-phosphate -> CoA + 1,2-dianteisopentadecanoyl-sn-glycerol 3-phosphate  (cytosol)
   Genes: peg.1717

211. anteisopentadecanoyl-Diacylglycerol kinase (rxn10257), EC 2.7.1.107
   ATP + 1,2-Dianteisopentadecanoyl-sn-glycerol <-> ADP + 1,2-dianteisopentadecanoyl-sn-glycerol 3-phosphate  (cytosol)
   Genes: peg.1637

212. anteisopentadecanoyl-phosphatidate cytidylyltransferase (rxn10224), EC 2.7.7.41
   CTP + 1,2-dianteisopentadecanoyl-sn-glycerol 3-phosphate <-> PPi + CDP-1,2-dianteisopentadecanoylglycerol  (cytosol)
   Genes: peg.1707

213. anteisopentadecanoyl-CDPdiacylglycerol:sn-glycerol-3-phosphate 3-phosphatidyltransferase (rxn10263), EC 2.7.8.5
   Glycerol-3-phosphate + CDP-1,2-dianteisopentadecanoylglycerol <-> CMP + Dianteisopentadecanoylphosphatidylglycerophosphate  (cytosol)
   Genes: peg.1915

214. 15-methyl-hexa-decanoyl-ACP:[acyl-carrier-protein] transferase (rxn05454), EC 2.3.1.0
   CoA + 15-methyl-hexa-decanoyl-ACP <-> fa11coa + ACP  (cytosol)
   Genes: peg.1389

215. isoheptadecanoyl-1-acylglycerol-3-phosphate O-acyltransferase (rxn10214), EC 2.3.1.51
   fa11coa + 1-isoheptadecanoyl-sn-glycerol 3-phosphate -> CoA + 1,2-diisoheptadecanoyl-sn-glycerol 3-phosphate  (cytosol)
   Genes: peg.1717

216. isoheptadecanoyl-phosphatidate cytidylyltransferase (rxn10220), EC 2.7.7.41
   CTP + 1,2-diisoheptadecanoyl-sn-glycerol 3-phosphate <-> PPi + CDP-1,2-diisoheptadecanoylglycerol  (cytosol)
   Genes: peg.1707

217. isoheptadecanoyl-CDPdiacylglycerol:sn-glycerol-3-phosphate 3-phosphatidyltransferase (rxn10259), EC 2.7.8.5
   Glycerol-3-phosphate + CDP-1,2-diisoheptadecanoylglycerol <-> CMP + Diisoheptadecanoylphosphatidylglycerophosphate  (cytosol)
   Genes: peg.1915

218. isoheptadecanoyl-Phosphatidylglycerophosphate phosphohydrolase (rxn10265), EC 3.1.3.27
   H2O + Diisoheptadecanoylphosphatidylglycerophosphate -> Phosphate + H+ + Diisoheptadecanoylphosphatidylglycerol  (cytosol)
   Genes: INITIALGAPFILLING

219. isoheptadecanoyl-Diacylglycerol kinase (rxn10253), EC 2.7.1.107
   ATP + 1,2-Diisoheptadecanoyl-sn-glycerol <-> ADP + 1,2-diisoheptadecanoyl-sn-glycerol 3-phosphate  (cytosol)
   Genes: peg.1637

220. isoheptadecanoyl-glycerol-3-phosphate O-acyltransferase (rxn10205), EC 2.3.1.15
   Glycerol-3-phosphate + fa11coa -> CoA + 1-isoheptadecanoyl-sn-glycerol 3-phosphate  (cytosol)
   Genes: peg.1353 and peg.1528

221. stearyl-ACP:[acyl-carrier-protein] transferase (rxn05459), EC 2.3.1.3
   CoA + Octodecanoyl-ACP <-> strcoa + ACP  (cytosol)
   Genes: peg.1389

222. stearoyl-1-acylglycerol-3-phosphate O-acyltransferase (rxn10213), EC 2.3.1.51
   strcoa + 1-octadecanoyl-sn-glycerol 3-phosphate -> CoA + 1,2-dioctadecanoyl-sn-glycerol 3-phosphate  (cytosol)
   Genes: peg.1717

223. CDP-diacylglycerol synthetase (n-C18:0) (rxn08311), EC 2.7.7.41
   CTP + 1,2-dioctadecanoyl-sn-glycerol 3-phosphate <-> PPi + CDP-1,2-dioctadecanoylglycerol  (cytosol)
   Genes: peg.1707

224. Phosphatidylglycerol synthase (n-C18:0) (rxn09113), EC 2.7.8.5
   Glycerol-3-phosphate + CDP-1,2-dioctadecanoylglycerol <-> CMP + Phosphatidylglycerophosphate dioctadecanoyl  (cytosol)
   Genes: peg.1915

225. phosphatidylglycerol phosphate phosphatase (n-C18:0) (rxn09106), EC 3.1.3.27
   H2O + Phosphatidylglycerophosphate dioctadecanoyl -> Phosphate + H+ + Phosphatidylglycerol dioctadecanoyl  (cytosol)
   Genes: GAPFILLING

226. diacylglycerol kinase (n-C18:0) (rxn08299), EC 2.7.1.107
   ATP + 1,2-Diacyl-sn-glycerol dioctadecanoyl <-> ADP + 1,2-dioctadecanoyl-sn-glycerol 3-phosphate  (cytosol)
   Genes: peg.1637

227. stearoyl-glycerol-3-phosphate O-acyltransferase (rxn10204), EC 2.3.1.15
   Glycerol-3-phosphate + strcoa -> CoA + 1-octadecanoyl-sn-glycerol 3-phosphate  (cytosol)
   Genes: peg.1353 and peg.1528

228. 1-octadecanoyl-sn-glycerol 3-phosphate O-acyltransferase (n-C18:0) (rxn08088), EC 2.3.1.51
   Octadecanoyl-ACP + 1-octadecanoyl-sn-glycerol 3-phosphate -> ACP + 1,2-dioctadecanoyl-sn-glycerol 3-phosphate  (cytosol)
   Genes: peg.1717

229. CDP-diacylglycerol synthetase (n-C14:0) (rxn08307), EC 2.7.7.41
   CTP + 1,2-ditetradecanoyl-sn-glycerol 3-phosphate <-> PPi + CDP-1,2-ditetradecanoylglycerol  (cytosol)
   Genes: peg.1707

230. Phosphatidylglycerol synthase (n-C14:0) (rxn09109), EC 2.7.8.5
   Glycerol-3-phosphate + CDP-1,2-ditetradecanoylglycerol <-> CMP + Phosphatidylglycerophosphate ditetradecanoyl  (cytosol)
   Genes: peg.1915

231. diacylglycerol kinase (n-C14:0) (rxn08295), EC 2.7.1.107
   ATP + 1,2-Diacyl-sn-glycerol ditetradecanoyl <-> ADP + 1,2-ditetradecanoyl-sn-glycerol 3-phosphate  (cytosol)
   Genes: peg.1637

232. myristoyl-1-acylglycerol-3-phosphate O-acyltransferase (rxn10212), EC 2.3.1.51
   Myristoyl-CoA + 1-tetradecanoyl-sn-glycerol 3-phosphate -> CoA + 1,2-ditetradecanoyl-sn-glycerol 3-phosphate  (cytosol)
   Genes: peg.1717

233. 5-methyl-3-oxo-hexanoyl-ACP:NADP+ oxidoreductase (rxn05385), EC 1.1.1.0
   NADPH + H+ + 5-methyl-3-oxo-hexanoyl-ACP <-> NADP + 5-methyl-3-hydroxy-hexanoyl-ACP  (cytosol)
   Genes: peg.1390

234. 5-methyl-3-hydroxy-hexanoyl-ACP hydro-lyase (rxn05386), EC 4.2.1.0
   5-methyl-3-hydroxy-hexanoyl-ACP <-> H2O + 5-methyl-trans-hex-2-enoyl-ACP  (cytosol)
   Genes: (peg.1386) or (peg.1393)

235. 5-methyl-trans-hex-2-enoyl-ACP:NAD+ oxidoreductase (A-specific) (rxn05439), EC 1.3.1.0
   NADH + H+ + 5-methyl-trans-hex-2-enoyl-ACP -> NAD + 5-methyl-hexanoyl-ACP  (cytosol)
   Genes: peg.1397

236. 5-methyl-hexanoyl-ACP:malonyl-[acyl-carrier-protein] C-acyltransferase (decarboxylating) (rxn05388), EC 2.3.1.0
   H+ + Malonyl-acyl-carrierprotein- + 5-methyl-hexanoyl-ACP -> CO2 + ACP + 7-methyl-3-oxo-octanoyl-ACP  (cytosol)
   Genes: (peg.1387 and peg.1391) or (peg.1391 and peg.495)

237. 7-methyl-3-oxo-octanoyl-ACP:NADP+ oxidoreductase (rxn05389), EC 1.1.1.0
   NADPH + H+ + 7-methyl-3-oxo-octanoyl-ACP <-> NADP + 7-methyl-3-hydroxy-octanoyl-ACP  (cytosol)
   Genes: peg.1390

238. 7-methyl-3-hydroxy-octanoyl-ACP hydro-lyase (rxn05390), EC 4.2.1.0
   7-methyl-3-hydroxy-octanoyl-ACP <-> H2O + 7-methyl-trans-oct-2-enoyl-ACP  (cytosol)
   Genes: (peg.1386) or (peg.1393)

239. 7-methyl-trans-oct-2-enoyl-ACP:NAD+ oxidoreductase (A-specific) (rxn05440), EC 1.3.1.0
   NADH + H+ + 7-methyl-trans-oct-2-enoyl-ACP -> NAD + 7-methyl-octanoyl-ACP  (cytosol)
   Genes: peg.1397

240. 7-methyl-octanoyl-ACP:malonyl-[acyl-carrier-protein] C-acyltransferase (decarboxylating) (rxn05392), EC 2.3.1.0
   H+ + Malonyl-acyl-carrierprotein- + 7-methyl-octanoyl-ACP -> CO2 + ACP + 9-methyl-3-oxo-decanoyl-ACP  (cytosol)
   Genes: (peg.1387 and peg.1391) or (peg.1391 and peg.495)

241. 9-methyl-3-oxo-decanoyl-ACP:NADP+ oxidoreductase (rxn05393), EC 1.1.1.0
   NADPH + H+ + 9-methyl-3-oxo-decanoyl-ACP <-> NADP + 9-methyl-3-hydroxy-decanoyl-ACP  (cytosol)
   Genes: peg.1390

242. 9-methyl-3-hydroxy-decanoyl-ACP hydro-lyase (rxn05394), EC 4.2.1.0
   9-methyl-3-hydroxy-decanoyl-ACP <-> H2O + 9-methyl-trans-dec-2-enoyl-ACP  (cytosol)
   Genes: (peg.1386) or (peg.1393)

243. 9-methyl-trans-dec-2-enoyl-ACP:NAD+ oxidoreductase (A-specific) (rxn05441), EC 1.3.1.0
   NADH + H+ + 9-methyl-trans-dec-2-enoyl-ACP -> NAD + 9-methyl-decanoyl-ACP  (cytosol)
   Genes: peg.1397

244. 9-methyl-decanoyl-ACP:malonyl-[acyl-carrier-protein] C-acyltransferase (decarboxylating) (rxn05396), EC 2.3.1.0
   H+ + Malonyl-acyl-carrierprotein- + 9-methyl-decanoyl-ACP -> CO2 + ACP + 11-methyl-3-oxo-dodecanoyl-ACP  (cytosol)
   Genes: (peg.1387 and peg.1391) or (peg.1391 and peg.495)

245. 11-methyl-3-oxo-dodecanoyl-ACP:NADP+ oxidoreductase (rxn05397), EC 1.1.1.0
   NADPH + H+ + 11-methyl-3-oxo-dodecanoyl-ACP <-> NADP + 11-methyl-3-hydroxy-dodecanoyl-ACP  (cytosol)
   Genes: peg.1390

246. 11-methyl-3-hydroxy-dodecanoyl-ACP hydro-lyase (rxn05398), EC 4.2.1.0
   11-methyl-3-hydroxy-dodecanoyl-ACP <-> H2O + 11-methyl-trans-dodec-2-enoyl-ACP  (cytosol)
   Genes: (peg.1386) or (peg.1393)

247. 11-methyl-trans-dodec-2-enoyl-ACP:NAD+ oxidoreductase (A-specific) (rxn05442), EC 1.3.1.0
   NADH + H+ + 11-methyl-trans-dodec-2-enoyl-ACP -> NAD + 11-methyl-dodecanoyl-ACP  (cytosol)
   Genes: peg.1397

248. 11-methyl-dodecanoyl-ACP:malonyl-[acyl-carrier-protein] C-acyltransferase (decarboxylating) (rxn05400), EC 2.3.1.0
   H+ + Malonyl-acyl-carrierprotein- + 11-methyl-dodecanoyl-ACP -> CO2 + ACP + 13-methyl-3-oxo-tetra-decanoyl-ACP  (cytosol)
   Genes: (peg.1387 and peg.1391) or (peg.1391 and peg.495)

249. 13-methyl-3-oxo-tetra-decanoyl-ACP:NADP+ oxidoreductase (rxn05401), EC 1.1.1.0
   NADPH + H+ + 13-methyl-3-oxo-tetra-decanoyl-ACP <-> NADP + 13-methyl-3-hydroxy-tetra-decanoyl-ACP  (cytosol)
   Genes: peg.1390

250. 13-methyl-3-hydroxy-tetra-decanoyl-ACP hydro-lyase (rxn05402), EC 4.2.1.0
   13-methyl-3-hydroxy-tetra-decanoyl-ACP <-> H2O + 13-methyl-trans-tetra-dec-2-enoyl-ACP  (cytosol)
   Genes: (peg.1386) or (peg.1393)

251. 13-methyl-trans-tetra-dec-2-enoyl-ACP:NAD+ oxidoreductase (A-specific) (rxn05443), EC 1.3.1.0
   NADH + H+ + 13-methyl-trans-tetra-dec-2-enoyl-ACP -> NAD + 13-methyl-tetra-decanoyl-ACP  (cytosol)
   Genes: peg.1397

252. 13-methyl-tetra-decanoyl-ACP:malonyl-[acyl-carrier-protein] C-acyltransferase (decarboxylating) (rxn05404), EC 2.3.1.0
   H+ + Malonyl-acyl-carrierprotein- + 13-methyl-tetra-decanoyl-ACP -> CO2 + ACP + 15-methyl-3-oxo-hexa-decanoyl-ACP  (cytosol)
   Genes: (peg.1387 and peg.1391) or (peg.1391 and peg.495)

253. 15-methyl-3-oxo-hexa-decanoyl-ACP:NADP+ oxidoreductase (rxn05405), EC 1.1.1.0
   NADPH + H+ + 15-methyl-3-oxo-hexa-decanoyl-ACP <-> NADP + 15-methyl-3-hydroxy-hexa-decanoyl-ACP  (cytosol)
   Genes: peg.1390

254. 15-methyl-3-hydroxy-hexa-decanoyl-ACP hydro-lyase (rxn05406), EC 4.2.1.0
   15-methyl-3-hydroxy-hexa-decanoyl-ACP <-> H2O + 15-methyl-trans-hexa-dec-2-enoyl-ACP  (cytosol)
   Genes: (peg.1386) or (peg.1393)

255. 15-methyl-trans-hexa-dec-2-enoyl-ACP:NAD+ oxidoreductase (A-specific) (rxn05444), EC 1.3.1.0
   NADH + H+ + 15-methyl-trans-hexa-dec-2-enoyl-ACP -> NAD + 15-methyl-hexa-decanoyl-ACP  (cytosol)
   Genes: peg.1397

256. 4-methyl-3-oxo-hexanoyl-ACP:NADP+ oxidoreductase (rxn05360), EC 1.1.1.0
   NADPH + H+ + 4-methyl-3-oxo-hexanoyl-ACP <-> NADP + 4-methyl-3-hydroxy-hexanoyl-ACP  (cytosol)
   Genes: peg.1390

257. 4-methyl-3-hydroxy-hexanoyl-ACP hydro-lyase (rxn05361), EC 4.2.1.0
   4-methyl-3-hydroxy-hexanoyl-ACP <-> H2O + 4-methyl-trans-hex-2-enoyl-ACP  (cytosol)
   Genes: (peg.1386) or (peg.1393)

258. 4-methyl-trans-hex-2-enoyl-ACP:NAD+ oxidoreductase (A-specific) (rxn05433), EC 1.3.1.0
   NADH + H+ + 4-methyl-trans-hex-2-enoyl-ACP -> NAD + 4-methyl-hexanoyl-ACP  (cytosol)
   Genes: peg.1397

259. 4-methyl-hexanoyl-ACP:malonyl-[acyl-carrier-protein] C-acyltransferase (decarboxylating) (rxn05363), EC 2.3.1.0
   H+ + Malonyl-acyl-carrierprotein- + 4-methyl-hexanoyl-ACP -> CO2 + ACP + 6-methyl-3-oxo-octanoyl-ACP  (cytosol)
   Genes: (peg.1387 and peg.1391) or (peg.1391 and peg.495)

260. 6-methyl-3-oxo-octanoyl-ACP:NADP+ oxidoreductase (rxn05364), EC 1.1.1.0
   NADPH + H+ + 6-methyl-3-oxo-octanoyl-ACP <-> NADP + 6-methyl-3-hydroxy-octanoyl-ACP  (cytosol)
   Genes: peg.1390

261. 6-methyl-3-hydroxy-octanoyl-ACP hydro-lyase (rxn05365), EC 4.2.1.0
   6-methyl-3-hydroxy-octanoyl-ACP <-> H2O + 6-methyl-trans-oct-2-enoyl-ACP  (cytosol)
   Genes: (peg.1386) or (peg.1393)

262. 6-methyl-trans-oct-2-enoyl-ACP:NAD+ oxidoreductase (A-specific) (rxn05434), EC 1.3.1.0
   NADH + H+ + 6-methyl-trans-oct-2-enoyl-ACP -> NAD + 6-methyl-octanoyl-ACP  (cytosol)
   Genes: peg.1397

263. 6-methyl-octanoyl-ACP:malonyl-[acyl-carrier-protein] C-acyltransferase (decarboxylating) (rxn05367), EC 2.3.1.0
   H+ + Malonyl-acyl-carrierprotein- + 6-methyl-octanoyl-ACP -> CO2 + ACP + 8-methyl-3-oxo-decanoyl-ACP  (cytosol)
   Genes: (peg.1387 and peg.1391) or (peg.1391 and peg.495)

264. 8-methyl-3-oxo-decanoyl-ACP:NADP+ oxidoreductase (rxn05368), EC 1.1.1.0
   NADPH + H+ + 8-methyl-3-oxo-decanoyl-ACP <-> NADP + 8-methyl-3-hydroxy-decanoyl-ACP  (cytosol)
   Genes: peg.1390

265. 8-methyl-3-hydroxy-decanoyl-ACP hydro-lyase (rxn05369), EC 4.2.1.0
   8-methyl-3-hydroxy-decanoyl-ACP <-> H2O + 8-methyl-trans-dec-2-enoyl-ACP  (cytosol)
   Genes: (peg.1386) or (peg.1393)

266. 8-methyl-trans-dec-2-enoyl-ACP:NAD+ oxidoreductase (A-specific) (rxn05435), EC 1.3.1.0
   NADH + H+ + 8-methyl-trans-dec-2-enoyl-ACP -> NAD + 8-methyl-decanoyl-ACP  (cytosol)
   Genes: peg.1397

267. 8-methyl-decanoyl-ACP:malonyl-[acyl-carrier-protein] C-acyltransferase (decarboxylating) (rxn05371), EC 2.3.1.0
   H+ + Malonyl-acyl-carrierprotein- + 8-methyl-decanoyl-ACP -> CO2 + ACP + 10-methyl-3-oxo-dodecanoyl-ACP  (cytosol)
   Genes: (peg.1387 and peg.1391) or (peg.1391 and peg.495)

268. 10-methyl-3-oxo-dodecanoyl-ACP:NADP+ oxidoreductase (rxn05372), EC 1.1.1.0
   NADPH + H+ + 10-methyl-3-oxo-dodecanoyl-ACP <-> NADP + 10-methyl-3-hydroxy-dodecanoyl-ACP  (cytosol)
   Genes: peg.1390

269. 10-methyl-3-hydroxy-dodecanoyl-ACP hydro-lyase (rxn05373), EC 4.2.1.0
   10-methyl-3-hydroxy-dodecanoyl-ACP <-> H2O + 10-methyl-trans-dodec-2-enoyl-ACP  (cytosol)
   Genes: (peg.1386) or (peg.1393)

270. 10-methyl-trans-dodec-2-enoyl-ACP:NAD+ oxidoreductase (A-specific) (rxn05436), EC 1.3.1.0
   NADH + H+ + 10-methyl-trans-dodec-2-enoyl-ACP -> NAD + 10-methyl-dodecanoyl-ACP  (cytosol)
   Genes: peg.1397

271. 10-methyl-dodecanoyl-ACP:malonyl-[acyl-carrier-protein] C-acyltransferase (decarboxylating) (rxn05375), EC 2.3.1.0
   H+ + Malonyl-acyl-carrierprotein- + 10-methyl-dodecanoyl-ACP -> CO2 + ACP + 12-methyl-3-oxo-tetra-decanoyl-ACP  (cytosol)
   Genes: (peg.1387 and peg.1391) or (peg.1391 and peg.495)

272. 12-methyl-3-oxo-tetra-decanoyl-ACP:NADP+ oxidoreductase (rxn05376), EC 1.1.1.0
   NADPH + H+ + 12-methyl-3-oxo-tetra-decanoyl-ACP <-> NADP + 12-methyl-3-hydroxy-tetra-decanoyl-ACP  (cytosol)
   Genes: peg.1390

273. 12-methyl-3-hydroxy-tetra-decanoyl-ACP hydro-lyase (rxn05377), EC 4.2.1.0
   12-methyl-3-hydroxy-tetra-decanoyl-ACP <-> H2O + 12-methyl-trans-tetra-dec-2-enoyl-ACP  (cytosol)
   Genes: (peg.1386) or (peg.1393)

274. 12-methyl-trans-tetra-dec-2-enoyl-ACP:NAD+ oxidoreductase (A-specific) (rxn05437), EC 1.3.1.0
   NADH + H+ + 12-methyl-trans-tetra-dec-2-enoyl-ACP -> NAD + 12-methyl-tetra-decanoyl-ACP  (cytosol)
   Genes: peg.1397

275. 12-methyl-tetra-decanoyl-ACP:malonyl-[acyl-carrier-protein] C-acyltransferase (decarboxylating) (rxn05379), EC 2.3.1.0
   H+ + Malonyl-acyl-carrierprotein- + 12-methyl-tetra-decanoyl-ACP -> CO2 + ACP + 14-methyl-3-oxo-hexa-decanoyl-ACP  (cytosol)
   Genes: (peg.1387 and peg.1391) or (peg.1391 and peg.495)

276. 14-methyl-3-oxo-hexa-decanoyl-ACP:NADP+ oxidoreductase (rxn05380), EC 1.1.1.0
   NADPH + H+ + 14-methyl-3-oxo-hexa-decanoyl-ACP <-> NADP + 14-methyl-3-hydroxy-hexa-decanoyl-ACP  (cytosol)
   Genes: peg.1390

277. 14-methyl-3-hydroxy-hexa-decanoyl-ACP hydro-lyase (rxn05381), EC 4.2.1.0
   14-methyl-3-hydroxy-hexa-decanoyl-ACP <-> H2O + 14-methyl-trans-hexa-dec-2-enoyl-ACP  (cytosol)
   Genes: (peg.1386) or (peg.1393)

278. 14-methyl-trans-hexa-dec-2-enoyl-ACP:NAD+ oxidoreductase (A-specific) (rxn05438), EC 1.3.1.0
   NADH + H+ + 14-methyl-trans-hexa-dec-2-enoyl-ACP -> NAD + 14-methyl-hexa-decanoyl-ACP  (cytosol)
   Genes: peg.1397

279. 4-methyl-3-oxo-pentanoyl-ACP:NADP+ oxidoreductase (rxn05410), EC 1.1.1.0
   NADPH + H+ + 4-methyl-3-oxo-pentanoyl-ACP <-> NADP + 4-methyl-3-hydroxy-pentanoyl-ACP  (cytosol)
   Genes: peg.1390

280. 4-methyl-3-hydroxy-pentanoyl-ACP hydro-lyase (rxn05411), EC 4.2.1.0
   4-methyl-3-hydroxy-pentanoyl-ACP <-> H2O + 4-methyl-trans-pent-2-enoyl-ACP  (cytosol)
   Genes: (peg.1386) or (peg.1393)

281. 4-methyl-trans-pent-2-enoyl-ACP:NAD+ oxidoreductase (A-specific) (rxn05445), EC 1.3.1.0
   NADH + H+ + 4-methyl-trans-pent-2-enoyl-ACP -> NAD + 4-methyl-pentanoyl-ACP  (cytosol)
   Genes: peg.1397

282. 4-methyl-pentanoyl-ACP:malonyl-[acyl-carrier-protein] C-acyltransferase (decarboxylating) (rxn05413), EC 2.3.1.0
   H+ + Malonyl-acyl-carrierprotein- + 4-methyl-pentanoyl-ACP -> CO2 + ACP + 6-methyl-3-oxo-heptanoyl-ACP  (cytosol)
   Genes: (peg.1387 and peg.1391) or (peg.1391 and peg.495)

283. 6-methyl-3-oxo-heptanoyl-ACP:NADP+ oxidoreductase (rxn05414), EC 1.1.1.0
   NADPH + H+ + 6-methyl-3-oxo-heptanoyl-ACP <-> NADP + 6-methyl-3-hydroxy-heptanoyl-ACP  (cytosol)
   Genes: peg.1390

284. 6-methyl-3-hydroxy-heptanoyl-ACP hydro-lyase (rxn05415), EC 4.2.1.0
   6-methyl-3-hydroxy-heptanoyl-ACP <-> H2O + 6-methyl-trans-hept-2-enoyl-ACP  (cytosol)
   Genes: (peg.1386) or (peg.1393)

285. 6-methyl-trans-hept-2-enoyl-ACP:NAD+ oxidoreductase (A-specific) (rxn05446), EC 1.3.1.0
   NADH + H+ + 6-methyl-trans-hept-2-enoyl-ACP -> NAD + 6-methyl-heptanoyl-ACP  (cytosol)
   Genes: peg.1397

286. 6-methyl-heptanoyl-ACP:malonyl-[acyl-carrier-protein] C-acyltransferase (decarboxylating) (rxn05417), EC 2.3.1.0
   H+ + Malonyl-acyl-carrierprotein- + 6-methyl-heptanoyl-ACP -> CO2 + ACP + 8-methyl-3-oxo-nonanoyl-ACP  (cytosol)
   Genes: (peg.1387 and peg.1391) or (peg.1391 and peg.495)

287. 8-methyl-3-oxo-nonanoyl-ACP:NADP+ oxidoreductase (rxn05418), EC 1.1.1.0
   NADPH + H+ + 8-methyl-3-oxo-nonanoyl-ACP <-> NADP + 8-methyl-3-hydroxy-nonanoyl-ACP  (cytosol)
   Genes: peg.1390

288. 8-methyl-3-hydroxy-nonanoyl-ACP hydro-lyase (rxn05419), EC 4.2.1.0
   8-methyl-3-hydroxy-nonanoyl-ACP <-> H2O + 8-methyl-trans-non-2-enoyl-ACP  (cytosol)
   Genes: (peg.1386) or (peg.1393)

289. 8-methyl-trans-non-2-enoyl-ACP:NAD+ oxidoreductase (A-specific) (rxn05447), EC 1.3.1.0
   NADH + H+ + 8-methyl-trans-non-2-enoyl-ACP -> NAD + 8-methyl-nonanoyl-ACP  (cytosol)
   Genes: peg.1397

290. 8-methyl-nonanoyl-ACP:malonyl-[acyl-carrier-protein] C-acyltransferase (decarboxylating) (rxn05421), EC 2.3.1.0
   H+ + Malonyl-acyl-carrierprotein- + 8-methyl-nonanoyl-ACP -> CO2 + ACP + 10-methyl-3-oxo-undecanoyl-ACP  (cytosol)
   Genes: (peg.1387 and peg.1391) or (peg.1391 and peg.495)

291. 10-methyl-3-oxo-undecanoyl-ACP:NADP+ oxidoreductase (rxn05422), EC 1.1.1.0
   NADPH + H+ + 10-methyl-3-oxo-undecanoyl-ACP <-> NADP + 10-methyl-3-hydroxy-undecanoyl-ACP  (cytosol)
   Genes: peg.1390

292. 10-methyl-3-hydroxy-undecanoyl-ACP hydro-lyase (rxn05423), EC 4.2.1.0
   10-methyl-3-hydroxy-undecanoyl-ACP <-> H2O + 10-methyl-trans-undec-2-enoyl-ACP  (cytosol)
   Genes: (peg.1386) or (peg.1393)

293. 10-methyl-trans-undec-2-enoyl-ACP:NAD+ oxidoreductase (A-specific) (rxn05448), EC 1.3.1.0
   NADH + H+ + 10-methyl-trans-undec-2-enoyl-ACP -> NAD + 10-methyl-undecanoyl-ACP  (cytosol)
   Genes: peg.1397

294. 10-methyl-undecanoyl-ACP:malonyl-[acyl-carrier-protein] C-acyltransferase (decarboxylating) (rxn05425), EC 2.3.1.0
   H+ + Malonyl-acyl-carrierprotein- + 10-methyl-undecanoyl-ACP -> CO2 + ACP + 12-methyl-3-oxo-tridecanoyl-ACP  (cytosol)
   Genes: (peg.1387 and peg.1391) or (peg.1391 and peg.495)

295. 12-methyl-3-oxo-tridecanoyl-ACP:NADP+ oxidoreductase (rxn05426), EC 1.1.1.0
   NADPH + H+ + 12-methyl-3-oxo-tridecanoyl-ACP <-> NADP + 12-methyl-3-hydroxy-tridecanoyl-ACP  (cytosol)
   Genes: peg.1390

296. 12-methyl-3-hydroxy-tridecanoyl-ACP hydro-lyase (rxn05427), EC 4.2.1.0
   12-methyl-3-hydroxy-tridecanoyl-ACP <-> H2O + 12-methyl-trans-tridec-2-enoyl-ACP  (cytosol)
   Genes: (peg.1386) or (peg.1393)

297. 12-methyl-trans-tridec-2-enoyl-ACP:NAD+ oxidoreductase (A-specific) (rxn05449), EC 1.3.1.0
   NADH + H+ + 12-methyl-trans-tridec-2-enoyl-ACP -> NAD + 12-methyl-tridecanoyl-ACP  (cytosol)
   Genes: peg.1397

298. 12-methyl-tridecanoyl-ACP:malonyl-[acyl-carrier-protein] C-acyltransferase (decarboxylating) (rxn05429), EC 2.3.1.0
   H+ + Malonyl-acyl-carrierprotein- + 12-methyl-tridecanoyl-ACP -> CO2 + ACP + 14-methyl-3-oxo-pentadecanoyl-ACP  (cytosol)
   Genes: (peg.1387 and peg.1391) or (peg.1391 and peg.495)

299. 14-methyl-3-oxo-pentadecanoyl-ACP:NADP+ oxidoreductase (rxn05430), EC 1.1.1.0
   NADPH + H+ + 14-methyl-3-oxo-pentadecanoyl-ACP <-> NADP + 14-methyl-3-hydroxy-pentadecanoyl-ACP  (cytosol)
   Genes: peg.1390

300. 14-methyl-3-hydroxy-pentadecanoyl-ACP hydro-lyase (rxn05431), EC 4.2.1.0
   14-methyl-3-hydroxy-pentadecanoyl-ACP <-> H2O + 14-methyl-trans-pentadec-2-enoyl-ACP  (cytosol)
   Genes: (peg.1386) or (peg.1393)

301. 14-methyl-trans-pentadec-2-enoyl-ACP:NAD+ oxidoreductase (A-specific) (rxn05450), EC 1.3.1.0
   NADH + H+ + 14-methyl-trans-pentadec-2-enoyl-ACP -> NAD + 14-methyl-pentadecanoyl-ACP  (cytosol)
   Genes: peg.1397

302. 1-tetradec-7-enoyl-sn-glycerol 3-phosphate O-acyltransferase (n-C14:1) (rxn08085), EC 2.3.1.51
   Tetradecenoyl-ACP + 1-tetradec-7-enoyl-sn-glycerol 3-phosphate -> ACP + 1,2-ditetradec-7-enoyl-sn-glycerol 3-phosphate  (cytosol)
   Genes: peg.1717

303. CDP-diacylglycerol synthetase (n-C14:1) (rxn08308), EC 2.7.7.41
   CTP + 1,2-ditetradec-7-enoyl-sn-glycerol 3-phosphate <-> PPi + CDP-1,2-ditetradec-7-enoylglycerol  (cytosol)
   Genes: peg.1707

304. Phosphatidylglycerol synthase (n-C14:1) (rxn09110), EC 2.7.8.5
   Glycerol-3-phosphate + CDP-1,2-ditetradec-7-enoylglycerol <-> CMP + Phosphatidylglycerophosphate ditetradec-7-enoyl  (cytosol)
   Genes: peg.1915

305. diacylglycerol kinase (n-C14:1) (rxn08296), EC 2.7.1.107
   ATP + 1,2-Diacyl-sn-glycerol ditetradec-7-enoyl <-> ADP + 1,2-ditetradec-7-enoyl-sn-glycerol 3-phosphate  (cytosol)
   Genes: peg.1637

306. glycerol-3-phosphate acyltransferase (C12:0) (rxn08546), EC 2.3.1.15
   Glycerol-3-phosphate + Dodecanoyl-ACP -> ACP + 1-dodecanoyl-sn-glycerol 3-phosphate  (cytosol)
   Genes: peg.1353 and peg.1528

307. 1-tetradecanoyl-sn-glycerol 3-phosphate O-acyltransferase (n-C12:0) (rxn08083), EC 2.3.1.51
   Dodecanoyl-ACP + 1-dodecanoyl-sn-glycerol 3-phosphate -> ACP + 1,2-didodecanoyl-sn-glycerol 3-phosphate  (cytosol)
   Genes: peg.1717

308. CDP-diacylglycerol synthetase (n-C12:0) (rxn08306), EC 2.7.7.41
   CTP + 1,2-didodecanoyl-sn-glycerol 3-phosphate <-> PPi + CDP-1,2-didodecanoylglycerol  (cytosol)
   Genes: peg.1707

309. Phosphatidylglycerol synthase (n-C12:0) (rxn09108), EC 2.7.8.5
   Glycerol-3-phosphate + CDP-1,2-didodecanoylglycerol <-> CMP + Phosphatidylglycerophosphate didodecanoyl  (cytosol)
   Genes: peg.1915

310. diacylglycerol kinase (n-C12:0) (rxn08294), EC 2.7.1.107
   ATP + 1,2-Diacyl-sn-glycerol didodecanoyl <-> ADP + 1,2-didodecanoyl-sn-glycerol 3-phosphate  (cytosol)
   Genes: peg.1637

311. Phosphatidylglycerol synthase (n-C16:1) (rxn09112), EC 2.7.8.5
   Glycerol-3-phosphate + CDP-1,2-dihexadec-9-enoylglycerol <-> CMP + Phosphatidylglycerophosphate dihexadec-9-enoyl  (cytosol)
   Genes: peg.1915

312. glycerol-3-phosphate acyltransferase (C18:0) (rxn08551), EC 2.3.1.15
   Glycerol-3-phosphate + Octadecanoyl-ACP -> ACP + 1-octadecanoyl-sn-glycerol 3-phosphate  (cytosol)
   Genes: peg.1353 and peg.1528

313. glycerol-3-phosphate acyltransferase (C14:0) (rxn08547), EC 2.3.1.15
   Glycerol-3-phosphate + Myristoyl-ACP -> ACP + 1-tetradecanoyl-sn-glycerol 3-phosphate  (cytosol)
   Genes: peg.1353 and peg.1528

314. glycerol-3-phosphate dehydrogenase (demethylmenaquinone-8) (rxn08558), EC 1.1.5.3, 1.1.99.5
   Glycerol-3-phosphate + 2-Demethylmenaquinone 8 -> Glycerone-phosphate + 2-Demethylmenaquinol 8  (cytosol)
   Genes: peg.312

315. fumarate reductase (rxn08528), EC 1.3.99.1
   Fumarate + 2-Demethylmenaquinol 8 <-> Succinate + 2-Demethylmenaquinone 8  (cytosol)
   Genes: (peg.44) or (peg.801) or (peg.927)

316. fumarate reductase (rxn08527), EC 1.3.99.1
   Fumarate + Menaquinol 8 <-> Succinate + Menaquinone 8  (cytosol)
   Genes: (peg.44) or (peg.801) or (peg.927)

317. Succinate-semialdehyde:NAD+ oxidoreductase (rxn00508), EC 1.2.1.24
   H2O + NAD + 4-Oxobutanoate <-> NADH + Succinate + 2 H+  (cytosol)
   Genes: peg.2531

318. Succinate-semialdehyde:NADP+ oxidoreductase (rxn00509), EC 1.2.1.16, 1.2.1.79
   H2O + NADP + 4-Oxobutanoate <-> NADPH + Succinate + 2 H+  (cytosol)
   Genes: peg.2531

319. succinate dehydrogenase (irreversible) (rxn09272), EC 1.3.99.1
   Succinate + Ubiquinone-8 <-> Fumarate + Ubiquinol-8  (cytosol)
   Genes: (peg.44) or (peg.801) or (peg.927)

320. Succinate:(acceptor) oxidoreductase (rxn00288), EC 1.3.99.1
   FAD + Succinate <-> Fumarate + FADH2  (cytosol)
   Genes: (peg.44) or (peg.801) or (peg.927)

321. NADH dehydrogenase (menaquinone-8 & 0 protons) (rxn08971), EC 1.6.5.3
   NADH + H+ + Menaquinone 8 -> NAD + Menaquinol 8  (cytosol)
   Genes: peg.261

322. cytochrome oxidase bd (menaquinol-8: 2 protons) (rxn10806)
   0.5 O2 [cytosol] + 2 H+ [cytosol] + Menaquinol 8 [cytosol] -> H2O [cytosol] + 2 H+ [extracellular] + Menaquinone 8 [cytosol]
   Genes: peg.936 and peg.937

323. Nitrate reductase (Menaquinol-8) (rxn10121)
   2 H+ [cytosol] + Nitrate [cytosol] + Menaquinol 8 [cytosol] <-> H2O [cytosol] + 2 H+ [extracellular] + Nitrite [cytosol] + Menaquinone 8 [cytosol]
   Genes: peg.1239 and peg.1240 and peg.1241 and peg.1242

324. Nitrate reductase (Ubiquinol-8) (rxn10120), EC 1.7.99.4
   2 H+ [cytosol] + Nitrate [cytosol] + Ubiquinol-8 [cytosol] <-> H2O [cytosol] + 2 H+ [extracellular] + Nitrite [cytosol] + Ubiquinone-8 [cytosol]
   Genes: peg.1239 and peg.1240 and peg.1241 and peg.1242

325. nitrite transport in via proton symport (rxn05625)
   H+ [extracellular] + Nitrite [extracellular] <-> H+ [cytosol] + Nitrite [cytosol]
   Genes: peg.1223

326. glycerol-3-phosphate dehydrogenase (menaquinone-8) (rxn08557), EC 1.1.99.5
   Glycerol-3-phosphate + Menaquinone 8 -> Glycerone-phosphate + Menaquinol 8  (cytosol)
   Genes: peg.312

327. dihydroorotic acid (menaquinone-8) (rxn08336), EC 1.3.3.1
   S-Dihydroorotate + Menaquinone 8 -> Orotate + Menaquinol 8  (cytosol)
   Genes: peg.2225

328. Orotidine-5'-phosphate:pyrophosphate phosphoribosyltransferase (rxn01362), EC 2.4.2.10
   PRPP + Orotate -> PPi + Orotidylic acid  (cytosol)
   Genes: peg.2223

329. Orotidine-5'-phosphate carboxy-lyase (rxn00710), EC 4.1.1.23
   H+ + Orotidylic acid -> CO2 + UMP  (cytosol)
   Genes: peg.2224

330. NADH dehydrogenase (demethylmenaquinone-8 & 0 protons) (rxn08976), EC 1.6.5.2, 1.6.5.3
   NADH + H+ + 2-Demethylmenaquinone 8 -> NAD + 2-Demethylmenaquinol 8  (cytosol)
   Genes: peg.261

331. S-adenosylmethione:2-demethylmenaquinone methyltransferase (rxn10094)
   S-Adenosyl-L-methionine + 2-Demethylmenaquinone 8 -> S-Adenosyl-homocysteine + H+ + Menaquinone 8  (cytosol)
   Genes: peg.2786

332. Methyltransferase (rxn11944), EC 2.1.1.-
   S-Adenosyl-homocysteine + H+ + 5-Methyltetrahydropteroyltri-L-glutamate <-> S-Adenosyl-L-methionine + Tetrahydropteroyltri-L-glutamate  (cytosol)
   Genes: peg.1139

333. Phosphatidylglycerol synthase (n-C18:1) (rxn09114), EC 2.7.8.5
   Glycerol-3-phosphate + CDP-1,2-dioctadec-11-enoylglycerol <-> CMP + Phosphatidylglycerophosphate dioctadec-11-enoyl  (cytosol)
   Genes: peg.1915

334. glycerol-3-phosphate dehydrogenase (ubiquinone-8) (rxn08556), EC 1.1.5.3, 1.1.99.5
   Glycerol-3-phosphate + Ubiquinone-8 -> Glycerone-phosphate + Ubiquinol-8  (cytosol)
   Genes: peg.312

335. glycerol-3-phosphate acyltransferase (C16:1) (rxn08550), EC 2.3.1.15
   Glycerol-3-phosphate + Hexadecenoyl-ACP -> ACP + 1-hexadec-9-enoyl-sn-glycerol 3-phosphate  (cytosol)
   Genes: peg.1353 and peg.1528

336. 1-hexadec-7-enoyl-sn-glycerol 3-phosphate O-acyltransferase (n-C16:1) (rxn08087), EC 2.3.1.51
   Hexadecenoyl-ACP + 1-hexadec-9-enoyl-sn-glycerol 3-phosphate -> ACP + 1,2-dihexadec-9-enoyl-sn-glycerol 3-phosphate  (cytosol)
   Genes: peg.1717

337. CDP-diacylglycerol synthetase (n-C16:1) (rxn08310), EC 2.7.7.41
   CTP + 1,2-dihexadec-9-enoyl-sn-glycerol 3-phosphate <-> PPi + CDP-1,2-dihexadec-9-enoylglycerol  (cytosol)
   Genes: peg.1707

338. diacylglycerol kinase (n-C16:1) (rxn08298), EC 2.7.1.107
   ATP + 1,2-Diacyl-sn-glycerol dihexadec-9-enoyl <-> ADP + 1,2-dihexadec-9-enoyl-sn-glycerol 3-phosphate  (cytosol)
   Genes: peg.1637

339. glycerol-3-phosphate acyltransferase (C18:1) (rxn08552), EC 2.3.1.15
   Glycerol-3-phosphate + Octadecenoyl-ACP -> ACP + 1-octadec-11-enoyl-sn-glycerol 3-phosphate  (cytosol)
   Genes: peg.1353 and peg.1528

340. 1-octadec-7-enoyl-sn-glycerol 3-phosphate O-acyltransferase (n-C18:1) (rxn08089), EC 2.3.1.51
   Octadecenoyl-ACP + 1-octadec-11-enoyl-sn-glycerol 3-phosphate -> ACP + 1,2-dioctadec-11-enoyl-sn-glycerol 3-phosphate  (cytosol)
   Genes: peg.1717

341. CDP-diacylglycerol synthetase (n-C18:1) (rxn08312), EC 2.7.7.41
   CTP + 1,2-dioctadec-11-enoyl-sn-glycerol 3-phosphate <-> PPi + CDP-1,2-dioctadec-11-enoylglycerol  (cytosol)
   Genes: peg.1707

342. diacylglycerol kinase (n-C18:1) (rxn08300), EC 2.7.1.107
   ATP + 1,2-Diacyl-sn-glycerol dioctadec-11-enoyl <-> ADP + 1,2-dioctadec-11-enoyl-sn-glycerol 3-phosphate  (cytosol)
   Genes: peg.1637

343. glycerol-3-phosphate acyltransferase (C16:0) (rxn08549), EC 2.3.1.15
   Glycerol-3-phosphate + Palmitoyl-ACP -> ACP + 1-hexadecanoyl-sn-glycerol 3-phosphate  (cytosol)
   Genes: peg.1353 and peg.1528

344. 2',3'-Cyclic GMP 3'-nucleotidohydrolase (rxn03483), EC 3.1.4.16
   H2O + 2',3'-Cyclic GMP -> Gp  (cytosol)
   Genes: peg.3057

345. Dipeptide transport via ABC system (ala-gly) (rxn05542), EC 3.6.3.23, 3.A.1.5.-
   H2O [cytosol] + ATP [cytosol] + L-alanylglycine [extracellular] -> ADP [cytosol] + Phosphate [cytosol] + H+ [cytosol] + L-alanylglycine [cytosol]
   Genes: peg.1053 and peg.1054 and peg.1055 and peg.1056 and peg.1057

346. NCAIR synthetase and NCAIR mutase (rxn05229)
   ATP + H2CO3 + AIR -> ADP + Phosphate + H+ + 5'-Phosphoribosyl-4-carboxy-5-aminoimidazole  (cytosol)
   Genes: (peg.2248 and peg.2249) or (peg.947)

347. ATP synthase (four protons for one ATP) (rxn10042), EC 3.6.3.14, 7.1.2.2
   ADP [cytosol] + Phosphate [cytosol] + 4 H+ [extracellular] <-> H2O [cytosol] + ATP [cytosol] + 3 H+ [cytosol]
   Genes: peg.1963 and peg.1964 and peg.1965 and peg.1966 and peg.1967 and peg.1968 and peg.1969 and peg.1970

348. ATP:Sedoheptulose 7-phosphate 1-phosphotransferase (rxn01343), EC 2.7.1.11
   ATP + Sedoheptulose7-phosphate <-> ADP + Sedoheptulose 1,7-bisphosphate  (cytosol)
   Genes: peg.1575

349. inositol transport in via proton symport (rxn05593)
   H+ [extracellular] + L-Inositol [extracellular] <-> H+ [cytosol] + L-Inositol [cytosol]
   Genes: (peg.2937) or (peg.2942)

350. O-Phospho-4-hydroxy-L-threonine phospho-lyase (adding water) (rxn03446), EC 4.2.3.1
   H2O + 4-(Phosphonooxy)-threonine -> Phosphate + H+ + 4-Hydroxy-L-threonine  (cytosol)
   Genes: peg.2272

351. Imidazole acetaldehyde:NAD+ oxidoreductase (rxn02853), EC 1.2.1.3
   H2O + NAD + Imidazole acetaldehyde <-> NADH + 2 H+ + 4-Imidazoleacetate  (cytosol)
   Genes: peg.38

352. D-galactose transport in via proton symport (rxn05566)
   H+ [extracellular] + Galactose [extracellular] <-> H+ [cytosol] + Galactose [cytosol]
   Genes: (peg.2893) or (peg.415)

353. Raffinose galactohydrolase (rxn00818), EC 3.2.1.22
   H2O + Melitose <-> Sucrose + Galactose  (cytosol)
   Genes: peg.2827